AGORA2 Selenomonas ruminantium subsp ruminantium ATCC 12561: Propanoate metabolism
Organism: Selenomonas ruminantium subsp ruminantium ATCC 12561
6 reactions and 5 genes.

1. Acetoacetyl Coenzyme A:Acetate Coa-Transferase (AACOAT), EC 6.2.1.16
   Acetoacetate + ATP + Coenzyme A -> Acetoacetyl-CoA + AMP + Diphosphate  (cytosol)
   Genes: (G598_RS0116310 or G598_RS0101535) and unknown gene

2. Methylmalonyl-CoA mutase (MMM2r), EC 5.4.99.2
   Succinyl-CoA <-> (R)-methylmalonyl-CoA(5-)  (cytosol)
   Genes: G598_RS0104145

3. methylmalonyl-CoA epimerase (MME), EC 5.1.99.1
   (R)-methylmalonyl-CoA(5-) <-> (S)-methylmalonyl-CoA(5-)  (cytosol)
   Genes: G598_RS0104160

4. 2-Oxobutanoate formate lyase (OBTFL), EC 2.3.1.54
   2-Oxobutanoate + Coenzyme A -> Formate + Propanoyl-CoA  (cytosol)
   Genes: G598_RS0105255

5. Phosphate acetyltransferase (PTA2), EC 2.3.1.8
   hydrogenphosphate + Propanoyl-CoA -> Coenzyme A + Propanoyl phosphate  (cytosol)

6. Propionate kinase (PPAKr), EC 2.7.2.1
   ADP + Propanoyl phosphate <-> ATP + Propionate  (cytosol)